Cardiolipin Biosynthesis CL(10:0/10:0/22:1(11Z)/24:1(11Z)) (PW003675)

Organism: Saccharomyces cerevisiae S288C
Source: YMDB

Proteins
Probable 1-acyl-sn-glycerol-3-phosphate acyltransferase (SLC1, YDL052C, P33333); Glycerol-3-phosphate O-acyltransferase 1 (GPT1, YBL011W, P32784); Glycerol-3-phosphate O-acyltransferase 2 (GPT2, YKR067W, P36148); Lysophospholipid acyltransferase (ALE1, YOR175C, Q08548); CDP-diacylglycerol--glycerol-3-phosphate 3-phosphatidyltransferase (PGS1, YCL004W, P25578); Phosphatidate cytidylyltransferase (CDS1, YBR029C, P38221); Cardiolipin synthase (CRD1, YDL142C, Q07560); Lipase 5 (TGL5, YOR081C, Q12043); Lipase 4 (TGL4, YKR089C, P36165); Phosphatidylglycerophosphatase GEP4, mitochondrial (GEP4, YHR100C, P38812); Taz1p (N1NWI7); Cld1p (N1P9W4); Mitochondrial distribution and morphology protein 35 (MDM35, YKL053C-A, O60200); Mitochondrial distribution and morphology protein 10 (MDM10, YAL010C, P18409); Maintenance of mitochondrial morphology protein 1 (MMM1, YLL006W, P41800); Mitochondrial distribution and morphology protein 34 (MDM34, YGL219C, P53083); Phosphatidate cytidylyltransferase, mitochondrial (TAM41, YGR046W, P53230); Protein UPS1, mitochondrial (UPS1, YLR193C, Q05776); Lysophosphatidic acid:oleoyl-CoA acyltransferase 1 (LOA1, YPR139C, Q06508); Mitochondrial distribution and morphology protein 12 (MDM12, YOL009C, Q92328)

Metabolites
Coenzyme A; Glycerol 3-phosphate; Pyrophosphate; LPA(16:0/0:0); Cytidine triphosphate; Palmityl-CoA; Dihydroxyacetone phosphate; Cytidine monophosphate; NADPH; NADP; hexadec-2-enoyl-CoA; palmitoyl-CoA; hydron; water; phosphate; PA(16:0/16:1(9Z)); CL(10:0/10:0/22:1(11Z)/24:1(11Z)); 1-MLCL(0:0/16:0/16:0/16:0); 2-MLCL(16:0/16:0/16:0/0:0); CDP-DG(10:0/10:0); CDP-DG(16:0/16:0); PA(10:0/10:0); Glycerone phosphate; PG(10:0/10:0); PGP(10:0/10:0)

Reactions of these enzymes among the pathway's metabolites
1. PA(10:0/10:0) + Hydrogen Ion + Cytidine triphosphate => Pyrophosphate + CDP-DG(10:0/10:0); enzyme: Phosphatidate cytidylyltransferase (CDS1), Phosphatidate cytidylyltransferase, mitochondrial (TAM41)
2. CDP-DG(10:0/10:0) + Glycerol 3-phosphate => PGP(10:0/10:0) + hydron + Cytidine monophosphate; enzyme: CDP-diacylglycerol--glycerol-3-phosphate 3-phosphatidyltransferase (PGS1)
3. PGP(10:0/10:0) + water => phosphate + PG(10:0/10:0); enzyme: Phosphatidylglycerophosphatase GEP4, mitochondrial (GEP4)
4. PG(10:0/10:0) + CDP-DG(16:0/16:0) => Cytidine monophosphate + Hydrogen Ion + CL(10:0/10:0/22:1(11Z)/24:1(11Z)); enzyme: Cardiolipin synthase (CRD1)
5. CL(10:0/10:0/22:1(11Z)/24:1(11Z)) => 1-MLCL(0:0/16:0/16:0/16:0); enzyme: Cld1p (N1P9W4)
6. 2-MLCL(16:0/16:0/16:0/0:0) => CL(10:0/10:0/22:1(11Z)/24:1(11Z)); enzyme: Taz1p (N1NWI7)